AGORA2 Bacillus cereus HuB5 5: Phenylpropanoid biosynthesis
Organism: Bacillus cereus HuB5 5
4 reactions and 2 genes.

reaction | equation | compartment | EC | gene rule | PMID
Coniferyl aldehyde:NADP oxidoreductase | Coniferaldehyde + H2O + NADP+ <=> Ferulate + 2 H+ + NADPH | cytosol | - | IGO_RS21075 or WP_000547854.1 | -
Coniferyl aldehyde:NAD oxidoreductase | Coniferaldehyde + H2O + NAD+ <=> Ferulate + 2 H+ + NADH | cytosol | - | WP_000547854.1 or IGO_RS21075 | -
sinapoyl aldehyde:NADP oxidoreductase | H2O + NADP+ + Sinapaldehyde <=> 2 H+ + NADPH + Sinapate | cytosol | - | WP_000547854.1 or IGO_RS21075 | -
sinapoyl aldehyde:NAD oxidoreductase | H2O + NAD+ + Sinapaldehyde <=> 2 H+ + NADH + Sinapate | cytosol | - | WP_000547854.1 or IGO_RS21075 | -

Genes: IGO_RS21075, WP_000547854.1